Cardiolipin Biosynthesis CL(i-14:0/17:0/i-21:0/i-22:0) (SMP0317633)

Organism: Mus musculus
Category: Metabolite Pathway / Metabolic

Summary
Cardiolipin (CL) is an important component of the inner mitochondrial membrane where it constitutes about 20% of the total lipid composition. It is essential for the optimal function of numerous enzymes that are involved in mitochondrial energy metabolism (Wikipedia). Cardiolipin biosynthesis occurs mainly in the mitochondria, but there also exists an alternative synthesis route for CDP-diacylglycerol that takes place in the endoplasmic reticulum. This second route may supplement this pathway. All membrane-localized enzymes are coloured dark green in the image. First, dihydroxyacetone phosphate (or glycerone phosphate) from glycolysis is used by the cytosolic enzyme glycerol-3-phosphate dehydrogenase [NAD(+)] to synthesize sn-glycerol 3-phosphate. Second, the mitochondrial outer membrane enzyme glycerol-3-phosphate acyltransferase esterifies an acyl-group to the sn-1 position of sn-glycerol 3-phosphate to form 1-acyl-sn-glycerol 3-phosphate (lysophosphatidic acid or LPA). Third, the enzyme 1-acyl-sn-glycerol-3-phosphate acyltransferase converts LPA into phosphatidic acid (PA or 1,2-diacyl-sn-glycerol 3-phosphate) by esterifying an acyl-group to the sn-2 position of the glycerol backbone. PA is then transferred to the inner mitochondrial membrane to continue cardiolipin synthesis. Fourth, magnesium-dependent phosphatidate cytidylyltransferase catalyzes the conversion of PA into CDP-diacylglycerol. Fifth, CDP-diacylglycerol--glycerol-3-phosphate 3-phosphatidyltransferase synthesizes phosphatidylglycerophosphate (PGP). Sixth, phosphatidylglycerophosphatase and protein-tyrosine phosphatase dephosphorylates PGP to form phosphatidylglycerol (PG). Last, cardiolipin synthase catalyzes the synthesis of cardiolipin by transferring a phosphatidyl group from a second CDP-diacylglycerol to PG. It requires a divalent metal cation cofactor.

Proteins
Glycerol-3-phosphate dehydrogenase [NAD(+)], cytoplasmic (Gpd1, P13707); Glycerol-3-phosphate dehydrogenase [NAD(+)], cytoplasmic (Gpd1, Q5DTS5); 1-Acyl-sn-glycerol-3-phosphate acyltransferase epsilon (Agpat5, Q9D1E8); 1-acyl-sn-glycerol-3-phosphate acyltransferase epsilon (Agpat5, Q8CGN6); Phosphatidate cytidylyltransferase 2 (Cds2, Q99L43); Phosphatidate cytidylyltransferase 2 (Cds2, Q6NSU1); CDP-diacylglycerol--glycerol-3-phosphate 3-phosphatidyltransferase, mitochondrial (Pgs1, Q8BHF7); CDP-diacylglycerol--glycerol-3-phosphate 3-phosphatidyltransferase, mitochondrial (Pgs1, Q8R4R7); Phosphatidylglycerophosphatase and protein-tyrosine phosphatase 1 (Ptpmt1, Q66GT5); Phosphatidylglycerophosphatase and protein-tyrosine phosphatase 1 (Ptpmt1, Q9D622); Glycerol-3-phosphate acyltransferase; Cardiolipin synthase

Genes in the diagram
Gpam, Crls1

Metabolites
CDP-DG(i-21:0/i-22:0); Coenzyme A; Cytidine monophosphate; Cytidine triphosphate; Dihydroxyacetone phosphate; Glycerol 3-phosphate; Heptadecanoyl-CoA; Hydrogen Ion; Isotetradecanoyl-CoA; LysoPA(i-14:0/0:0); NAD; NADH; PG(16:0/16:0); Phosphate; Pyrophosphate; Water

Reactions among these elements
1. Dihydroxyacetone phosphate + NADH => Glycerol 3-phosphate + NAD; catalysed by Glycerol-3-phosphate dehydrogenase [NAD(+)], cytoplasmic (Gpd1)
2. Isotetradecanoyl-CoA + Glycerol 3-phosphate => Coenzyme A + LysoPA(i-14:0/0:0); catalysed by Glycerol-3-phosphate acyltransferase

References
PMID 3027100, PMID 3755721, PMID 3015943, PMID 1721057, PMID 16682971, PMID 16141072